A KEGG organism pathway
Organism: Mycolicibacterium austroafricanum (Prokaryotes > Bacteria > Actinomycetota > Mycolicibacterium)
The steps and any description are KEGG's general ones. This genome's genes are matched to them by orthology.
Only part of this genome's gene assignments is listed here.

## Reaction sequence 1 (genes listed for only part of it)
1) Pyruvate => (S)-2-Acetolactate. (S)-2-Acetolactate + CO2 <=> 2 Pyruvate (R00226, EC 2.2.1.6). Catalysed by acetolactate synthase I/III small subunit: ilvN (JN090_09565).
2) (S)-2-Acetolactate <=> 3-Hydroxy-3-methyl-2-oxobutanoic acid (R05071, EC 1.1.1.86). Catalysed by ketol-acid reductoisomerase: ilvC (JN090_09570).
3) 3-Hydroxy-3-methyl-2-oxobutanoic acid => (R)-2,3-Dihydroxy-3-methylbutanoate. (R)-2,3-Dihydroxy-3-methylbutanoate + NADP+ <=> 3-Hydroxy-3-methyl-2-oxobutanoic acid + NADPH + H+ (R04440, EC 1.1.1.86). Catalysed by ketol-acid reductoisomerase: ilvC.
  Alternative to steps 2-3: (S)-2-Acetolactate => (R)-2,3-Dihydroxy-3-methylbutanoate. (R)-2,3-Dihydroxy-3-methylbutanoate + NADP+ <=> (S)-2-Acetolactate + NADPH + H+ (R04439, EC 1.1.1.86). Catalysed by ketol-acid reductoisomerase: ilvC.
4) (R)-2,3-Dihydroxy-3-methylbutanoate => 3-Methyl-2-oxobutanoic acid. Reaction R04441.
5) 3-Methyl-2-oxobutanoic acid <=> L-Valine. Reaction R01214.
6) New starting compound: 2-Oxobutanoate => (S)-2-Aceto-2-hydroxybutanoate. Pyruvate + 2-Oxobutanoate <=> (S)-2-Aceto-2-hydroxybutanoate + CO2 (R08648, EC 2.2.1.6). Catalysed by acetolactate synthase I/III small subunit: ilvN.
7) (S)-2-Aceto-2-hydroxybutanoate <=> (R)-3-Hydroxy-3-methyl-2-oxopentanoate (R05069, EC 1.1.1.86). Catalysed by ketol-acid reductoisomerase: ilvC.
8) (R)-3-Hydroxy-3-methyl-2-oxopentanoate => (R)-2,3-Dihydroxy-3-methylpentanoate. (R)-2,3-Dihydroxy-3-methylpentanoate + NADP+ <=> (R)-3-Hydroxy-3-methyl-2-oxopentanoate + NADPH + H+ (R05068, EC 1.1.1.86). Catalysed by ketol-acid reductoisomerase: ilvC.
9) (R)-2,3-Dihydroxy-3-methylpentanoate => (S)-3-Methyl-2-oxopentanoic acid. Reaction R05070.
10) (S)-3-Methyl-2-oxopentanoic acid <=> L-Isoleucine. Reaction R02199.

## Reaction sequence 2 (genes listed for only part of it)
1) 5-Phospho-alpha-D-ribose 1-diphosphate => 1-(5-Phospho-D-ribosyl)-ATP. Reaction R01071.
2) 1-(5-Phospho-D-ribosyl)-ATP => Phosphoribosyl-AMP. 1-(5-Phospho-D-ribosyl)-ATP + H2O <=> Phosphoribosyl-AMP + Diphosphate (R04035, EC 3.6.1.31). Catalysed by phosphoribosyl-ATP pyrophosphohydrolase: JN090_16570.
3) Phosphoribosyl-AMP => 5-(5-Phospho-D-ribosylaminoformimino)-1-(5-phosphoribosyl)-imidazole-4-carboxamide. Phosphoribosyl-AMP + H2O <=> 5-(5-Phospho-D-ribosylaminoformimino)-1-(5-phosphoribosyl)-imidazole-4-carboxamide (R04037, EC 3.5.4.19). Catalysed by phosphoribosyl-AMP cyclohydrolase: hisI (JN090_13185).
4) 5-(5-Phospho-D-ribosylaminoformimino)-1-(5-phosphoribosyl)-imidazole-4-carboxamide <=> N-(5'-Phospho-D-1'-ribulosylformimino)-5-amino-1-(5''-phospho-D-ribosyl)-4-imidazolecarboxamide (R04640, EC 5.3.1.16). Catalysed by phosphoribosyl isomerase A: priA (JN090_13170).
5) N-(5'-Phospho-D-1'-ribulosylformimino)-5-amino-1-(5''-phospho-D-ribosyl)-4-imidazolecarboxamide => D-erythro-1-(Imidazol-4-yl)glycerol 3-phosphate. N-(5'-Phospho-D-1'-ribulosylformimino)-5-amino-1-(5''-phospho-D-ribosyl)-4-imidazolecarboxamide + L-Glutamine <=> D-erythro-1-(Imidazol-4-yl)glycerol 3-phosphate + 1-(5'-Phosphoribosyl)-5-amino-4-imidazolecarboxamide + L-Glutamate (R04558, EC 4.3.2.10). Catalysed by imidazole glycerol-phosphate synthase subunit HisF: hisF (JN090_13180); imidazole glycerol-phosphate synthase subunit HisH: hisH (JN090_13165).
6) D-erythro-1-(Imidazol-4-yl)glycerol 3-phosphate => 3-(Imidazol-4-yl)-2-oxopropyl phosphate. D-erythro-1-(Imidazol-4-yl)glycerol 3-phosphate <=> 3-(Imidazol-4-yl)-2-oxopropyl phosphate + H2O (R03457, EC 4.2.1.19). Catalysed by imidazoleglycerol-phosphate dehydratase: hisB (JN090_13160).
7) 3-(Imidazol-4-yl)-2-oxopropyl phosphate => L-Histidinol phosphate. Reaction R03243.
8) L-Histidinol phosphate => L-Histidinol. L-Histidinol phosphate + H2O <=> L-Histidinol + Orthophosphate (R03013, EC 3.1.3.15). Catalysed by histidinol-phosphatase (PHP family): JN090_00965; histidinol-phosphatase: hisN (JN090_08485).
9) L-Histidinol => L-Histidinal. L-Histidinol + NAD+ <=> L-Histidinal + NADH + H+ (R03012, EC 1.1.1.23). Catalysed by histidinol dehydrogenase: hisD (JN090_13150).
10) L-Histidinal => L-Histidine. L-Histidinal + H2O + NAD+ <=> L-Histidine + NADH + H+ (R01163, EC 1.1.1.23). Catalysed by histidinol dehydrogenase: hisD.

## Reaction sequence 3
1) Glycerone phosphate <=> D-Glyceraldehyde 3-phosphate. D-Glyceraldehyde 3-phosphate <=> Glycerone phosphate (R01015, EC 5.3.1.1). Catalysed by triosephosphate isomerase (TIM): JN090_12645.
2) D-Glyceraldehyde 3-phosphate <=> 3-Phospho-D-glyceroyl phosphate. D-Glyceraldehyde 3-phosphate + Orthophosphate + NAD+ <=> 3-Phospho-D-glyceroyl phosphate + NADH + H+ (R01061, EC 1.2.1.12). Catalysed by glyceraldehyde 3-phosphate dehydrogenase (phosphorylating): gap (JN090_12635).
3) 3-Phospho-D-glyceroyl phosphate <=> 3-Phospho-D-glycerate. ATP + 3-Phospho-D-glycerate <=> ADP + 3-Phospho-D-glyceroyl phosphate (R01512, EC 2.7.2.3). Catalysed by phosphoglycerate kinase: JN090_12640.
4) 3-Phospho-D-glycerate <=> 2-Phospho-D-glycerate. 2-Phospho-D-glycerate <=> 3-Phospho-D-glycerate (R01518, EC 5.4.2.11). Catalysed by 2,3-bisphosphoglycerate-dependent phosphoglycerate mutase: JN090_02990.
5) 2-Phospho-D-glycerate <=> Phosphoenolpyruvate. 2-Phospho-D-glycerate <=> Phosphoenolpyruvate + H2O (R00658, EC 4.2.1.11). Catalysed by enolase 1/2/3: eno (JN090_23260).
6) Phosphoenolpyruvate => Pyruvate. ATP + Pyruvate <=> ADP + Phosphoenolpyruvate (R00200, EC 2.7.1.40). Catalysed by pyruvate kinase: JN090_02050, pyk (JN090_13250).

## Reaction sequence 4 (genes listed for only part of it)
1) Phosphoenolpyruvate + D-Erythrose 4-phosphate => 2-Dehydro-3-deoxy-D-arabino-heptonate 7-phosphate. Phosphoenolpyruvate + D-Erythrose 4-phosphate + H2O <=> 2-Dehydro-3-deoxy-D-arabino-heptonate 7-phosphate + Orthophosphate (R01826, EC 2.5.1.54). Catalysed by 3-deoxy-7-phosphoheptulonate synthase: JN090_06205, JN090_17670.
2) 2-Dehydro-3-deoxy-D-arabino-heptonate 7-phosphate => 3-Dehydroquinate. Reaction R03083.
3) 3-Dehydroquinate => 3-Dehydroshikimate. 3-Dehydroquinate <=> 3-Dehydroshikimate + H2O (R03084, EC 4.2.1.10). Catalysed by 3-dehydroquinate dehydratase II: aroQ (JN090_07820).
4) 3-Dehydroshikimate => Shikimate. Reaction R02413.
5) Shikimate => Shikimate 3-phosphate. Reaction R02412.
6) Shikimate 3-phosphate => 5-O-(1-Carboxyvinyl)-3-phosphoshikimate. Phosphoenolpyruvate + Shikimate 3-phosphate <=> Orthophosphate + 5-O-(1-Carboxyvinyl)-3-phosphoshikimate (R03460, EC 2.5.1.19). Catalysed by 3-phosphoshikimate 1-carboxyvinyltransferase: aroA (JN090_07755).
7) 5-O-(1-Carboxyvinyl)-3-phosphoshikimate => Chorismate. 5-O-(1-Carboxyvinyl)-3-phosphoshikimate <=> Chorismate + Orthophosphate (R01714, EC 4.2.3.5). Catalysed by chorismate synthase: aroC (JN090_12285).

## Reaction sequence 5 (genes listed for only part of it)
1) L-Glutamate => N-Acetyl-L-glutamate. Acetyl-CoA + L-Glutamate <=> CoA + N-Acetyl-L-glutamate (R00259, EC 2.3.1.1). Catalysed by glutamate N-acetyltransferase / amino-acid N-acetyltransferase: argJ (JN090_15715).
2) N-Acetyl-L-glutamate => N-Acetyl-L-glutamate 5-phosphate. ATP + N-Acetyl-L-glutamate <=> ADP + N-Acetyl-L-glutamate 5-phosphate (R02649, EC 2.7.2.8). Catalysed by acetylglutamate kinase: argB (JN090_15710).
3) N-Acetyl-L-glutamate 5-phosphate => N-Acetyl-L-glutamate 5-semialdehyde. Reaction R03443.
4) N-Acetyl-L-glutamate 5-semialdehyde => N-Acetylornithine. Reaction R02283.
5) N-Acetylornithine => L-Ornithine. N-Acetylornithine + L-Glutamate <=> L-Ornithine + N-Acetyl-L-glutamate (R02282, EC 2.3.1.35). Catalysed by glutamate N-acetyltransferase / amino-acid N-acetyltransferase: argJ.

## Reaction sequence 6
1) Oxaloacetate + Acetyl-CoA => Citrate. Citrate + CoA <=> Acetyl-CoA + H2O + Oxaloacetate (R00351, EC 2.3.3.1). Catalysed by citrate synthase: JN090_24905, JN090_24920.
2) Citrate => Isocitrate. Citrate <=> cis-Aconitate + H2O (R01325, EC 4.2.1.3). Catalysed by aconitate hydratase A / 2-methylisocitrate dehydratase: acnA (JN090_12845). Then: Isocitrate <=> cis-Aconitate + H2O (R01900, EC 4.2.1.3). Catalysed by aconitate hydratase A / 2-methylisocitrate dehydratase: acnA. Alternatively: Citrate <=> Isocitrate (R01324, EC 4.2.1.3). Catalysed by aconitate hydratase A / 2-methylisocitrate dehydratase: acnA.
3) Isocitrate => 2-Oxoglutarate. Isocitrate + NADP+ <=> Oxalosuccinate + NADPH + H+ (R01899, EC 1.1.1.42). Catalysed by isocitrate dehydrogenase: JN090_15345. Then: Oxalosuccinate <=> 2-Oxoglutarate + CO2 (R00268, EC 1.1.1.42). Catalysed by isocitrate dehydrogenase: JN090_15345. Alternatively: Isocitrate + NADP+ <=> 2-Oxoglutarate + CO2 + NADPH + H+ (R00267, EC 1.1.1.42). Catalysed by isocitrate dehydrogenase: JN090_15345.

## Reaction sequence 7 (genes listed for only part of it)
1) D-Ribulose 5-phosphate + Formaldehyde <=> D-arabino-Hex-3-ulose 6-phosphate. Reaction R05338.
2) D-arabino-Hex-3-ulose 6-phosphate <=> D-Fructose 6-phosphate. Reaction R05339.
3) D-Fructose 6-phosphate <=> D-Fructose 1,6-bisphosphate. ATP + D-Fructose 6-phosphate <=> ADP + D-Fructose 1,6-bisphosphate (R00756, EC 2.7.1.11). Catalysed by 6-phosphofructokinase 2: JN090_05715, JN090_20000; ATP-dependent phosphofructokinase / diphosphate-dependent phosphofructokinase: JN090_09530.
4) D-Fructose 1,6-bisphosphate <=> D-Glyceraldehyde 3-phosphate. D-Fructose 1,6-bisphosphate <=> Glycerone phosphate + D-Glyceraldehyde 3-phosphate (R01068, EC 4.1.2.13). Catalysed by fructose-bisphosphate aldolase, class I: JN090_15915; fructose-bisphosphate aldolase, class II: fbaA (JN090_02195).

## Reaction sequence 8 (genes listed for only part of it)
1) Carbamoyl phosphate + L-Ornithine => L-Citrulline. Reaction R01398.
2) L-Citrulline + L-Aspartate => N-(L-Arginino)succinate. ATP + L-Citrulline + L-Aspartate <=> AMP + Diphosphate + N-(L-Arginino)succinate (R01954, EC 6.3.4.5). Catalysed by argininosuccinate synthase: JN090_15690.
3) N-(L-Arginino)succinate => L-Arginine + Fumarate. N-(L-Arginino)succinate <=> Fumarate + L-Arginine (R01086, EC 4.3.2.1). Catalysed by argininosuccinate lyase: argH (JN090_15685).

## Further reactions
  meso-2,6-Diaminoheptanedioate => L-Lysine. meso-2,6-Diaminoheptanedioate <=> L-Lysine + CO2 (R00451, EC 4.1.1.20). Catalysed by diaminopimelate decarboxylase: lysA (JN090_21255).
  2,3,4,5-Tetrahydrodipicolinate => N-Succinyl-2-L-amino-6-oxoheptanedioate. Succinyl-CoA + 2,3,4,5-Tetrahydrodipicolinate + H2O <=> CoA + N-Succinyl-2-L-amino-6-oxoheptanedioate (R04365, EC 2.3.1.117). Catalysed by 2,3,4,5-tetrahydropyridine-2,6-dicarboxylate N-succinyltransferase: dapD (JN090_21900).
  N-Succinyl-2-L-amino-6-oxoheptanedioate => N-Succinyl-LL-2,6-diaminoheptanedioate. N-Succinyl-LL-2,6-diaminoheptanedioate + 2-Oxoglutarate <=> N-Succinyl-2-L-amino-6-oxoheptanedioate + L-Glutamate (R04475, EC 2.6.1.17). Catalysed by N-succinyldiaminopimelate aminotransferase: JN090_25150.
  L-Aspartate 4-semialdehyde => L-Homoserine. L-Homoserine + NAD+ <=> L-Aspartate 4-semialdehyde + NADH + H+ (R01773, EC 1.1.1.3). Catalysed by homoserine dehydrogenase: JN090_21250.
  L-Aspartate 4-semialdehyde => L-Homoserine. L-Homoserine + NADP+ <=> L-Aspartate 4-semialdehyde + NADPH + H+ (R01775, EC 1.1.1.3). Catalysed by homoserine dehydrogenase: JN090_21250.
  L-Cystathionine => L-Homocysteine. L-Cystathionine + H2O <=> L-Homocysteine + Ammonia + Pyruvate (R01286, EC 4.4.1.13). Catalysed by cysteine-S-conjugate beta-lyase: JN090_04560.
  L-Homocysteine => L-Methionine. 5-Methyltetrahydrofolate + L-Homocysteine <=> Tetrahydrofolate + L-Methionine (R00946, EC 2.1.1.13). Catalysed by 5-methyltetrahydrofolate--homocysteine methyltransferase: metH (JN090_16585).
  L-Cystathionine => L-Cysteine. L-Cystathionine + H2O <=> L-Cysteine + Ammonia + 2-Oxobutanoate (R01001, EC 4.4.1.1). Catalysed by cystathionine gamma-lyase: JN090_09670.
  N-(5-Phospho-D-ribosyl)anthranilate <=> 1-(2-Carboxyphenylamino)-1-deoxy-D-ribulose 5-phosphate (R03509, EC 5.3.1.24). Catalysed by phosphoribosyl isomerase A: priA.
  1-(2-Carboxyphenylamino)-1-deoxy-D-ribulose 5-phosphate => Indoleglycerol phosphate. 1-(2-Carboxyphenylamino)-1-deoxy-D-ribulose 5-phosphate <=> Indoleglycerol phosphate + CO2 + H2O (R03508, EC 4.1.1.48). Catalysed by indole-3-glycerol phosphate synthase: trpC (JN090_13210).
  Indoleglycerol phosphate => L-Tryptophan. L-Serine + Indoleglycerol phosphate <=> L-Tryptophan + D-Glyceraldehyde 3-phosphate + H2O (R02722, EC 4.2.1.20). Catalysed by tryptophan synthase beta chain: JN090_13815.
  D-Erythrose 4-phosphate + D-Fructose 6-phosphate <=> Sedoheptulose 7-phosphate + D-Glyceraldehyde 3-phosphate. Sedoheptulose 7-phosphate + D-Glyceraldehyde 3-phosphate <=> D-Erythrose 4-phosphate + D-Fructose 6-phosphate (R08575, EC 2.2.1.2). Catalysed by transaldolase: tal (JN090_12715).
  D-Xylulose 5-phosphate <=> D-Ribulose 5-phosphate. D-Ribulose 5-phosphate <=> D-Xylulose 5-phosphate (R01529, EC 5.1.3.1). Catalysed by ribulose-phosphate 3-epimerase: rpe (JN090_12495).
  (R)-2-Methylmalate => 2-Methylmaleate. (R)-2-Methylmalate <=> 2-Methylmaleate + H2O (R03896, EC 4.2.1.35). Catalysed by 3-isopropylmalate/(R)-2-methylmalate dehydratase large subunit: leuC (JN090_09635); 3-isopropylmalate/(R)-2-methylmalate dehydratase small subunit: leuD (JN090_09640).
  2-Methylmaleate => D-erythro-3-Methylmalate. 2-Methylmaleate + H2O <=> D-erythro-3-Methylmalate (R03898, EC 4.2.1.35). Catalysed by 3-isopropylmalate/(R)-2-methylmalate dehydratase large subunit: leuC; 3-isopropylmalate/(R)-2-methylmalate dehydratase small subunit: leuD.
  O-Phospho-L-serine => L-Serine. O-Phospho-L-serine + H2O <=> L-Serine + Orthophosphate (R00582, EC 3.1.3.3). Catalysed by phosphoserine phosphatase: serB (JN090_09360).
  Prephenate => Phenylpyruvate. Prephenate <=> Phenylpyruvate + H2O + CO2 (R01373, EC 4.2.1.51). Catalysed by prephenate dehydratase: pheA (JN090_28310).
  L-Arogenate => L-Phenylalanine. L-Arogenate <=> L-Phenylalanine + H2O + CO2 (R00691, EC 4.2.1.51). Catalysed by prephenate dehydratase: pheA.
  L-Aspartate 4-semialdehyde => L-2,4-Diaminobutanoate. L-Glutamate + L-Aspartate 4-semialdehyde <=> 2-Oxoglutarate + L-2,4-Diaminobutanoate (R06977, EC 2.6.1.76). Catalysed by diaminobutyrate-2-oxoglutarate transaminase: ectB (JN090_26445).
  Pyruvate => Oxaloacetate. ATP + Pyruvate + HCO3- <=> ADP + Orthophosphate + Oxaloacetate (R00344, EC 6.4.1.1). Catalysed by pyruvate carboxylase: JN090_09770.
  3-Methyl-2-oxobutanoic acid => alpha-Isopropylmalate. alpha-Isopropylmalate + CoA <=> Acetyl-CoA + 3-Methyl-2-oxobutanoic acid + H2O (R01213, EC 2.3.3.13). Catalysed by 2-isopropylmalate synthase: leuA (JN090_27535).
  alpha-Isopropylmalate => (2R,3S)-3-Isopropylmalate. (2R,3S)-3-Isopropylmalate <=> alpha-Isopropylmalate (R10170, EC 4.2.1.33). Catalysed by 3-isopropylmalate/(R)-2-methylmalate dehydratase large subunit: leuC; 3-isopropylmalate/(R)-2-methylmalate dehydratase small subunit: leuD.
  L-Aspartate => L-Asparagine. ATP + L-Aspartate + L-Glutamine + H2O <=> AMP + Diphosphate + L-Asparagine + L-Glutamate (R00578, EC 6.3.5.4). Catalysed by asparagine synthase (glutamine-hydrolysing): asnB (JN090_17790).
  L-Glutamate => L-Glutamine. ATP + L-Glutamate + Ammonia <=> ADP + Orthophosphate + L-Glutamine (R00253, EC 6.3.1.2). Catalysed by glutamine synthetase: JN090_01940.
  L-Glutamine => L-Glutamate. 2 L-Glutamate + NADP+ <=> L-Glutamine + 2-Oxoglutarate + NADPH + H+ (R00114, EC 1.4.1.13). Catalysed by glutamate synthase (NADPH) large chain: gltB (JN090_13240), gltB (JN090_28495).
  L-Histidinol => L-Histidine. L-Histidinol + 2 NAD+ + H2O <=> L-Histidine + 2 NADH + 2 H+ (R01158, EC 1.1.1.23). Catalysed by histidinol dehydrogenase: hisD.

The pathway described above: Biosynthesis of amino acids - Mycolicibacterium austroafricanum
KEGG pathway maus01230
Class: Pathway map

## Modules complete in this genome
  Valine/isoleucine biosynthesis, pyruvate => valine / 2-oxobutanoate => isoleucine (M00019)
  Shikimate pathway, phosphoenolpyruvate + erythrose-4P => chorismate (M00022)
  Histidine biosynthesis, PRPP => histidine (M00026)
  Ornithine biosynthesis, glutamate => ornithine (M00028)
  Ectoine biosynthesis, aspartate => ectoine (M00033)
  Citrate cycle, first carbon oxidation, oxaloacetate => 2-oxoglutarate (M00010)
  Glycolysis, core module involving three-carbon compounds (M00002)
  Pentose phosphate pathway, non-oxidative phase, fructose-6P => ribose-5P (M00007)
  Lysine biosynthesis, succinyl-DAP pathway, aspartate => lysine (M00016)
  Isoleucine biosynthesis, threonine => 2-oxobutanoate => isoleucine (M00570)
  Leucine biosynthesis, 2-oxoisovalerate => 2-oxoisocaproate (M00432)
